One subsystem of Fischerella-sp-NIES-3754 (paromita98/RECONSTRUCTION-OF-GENOME-SCALE-METABOLIC-MODEL), a genome-scale metabolic model of an organism or community that the file does not name: 6 reactions.

reaction | equation | compartment | EC | gene rule | PMID
4-Coumarate:CoA ligase (AMP-forming) | ATP + CoA + 4-Coumarate → PPi + H+ + AMP + 4-Coumaroyl-CoA | cytosol | 6.2.1.12 | - | -
Caffeate:CoA ligase (AMP-forming) | ATP + CoA + Caffeate → PPi + H+ + AMP + Caffeoyl-CoA | cytosol | 6.2.1.12 | - | -
Ferulate:CoA ligase (AMP-forming) | ATP + CoA + Ferulate → PPi + H+ + AMP + Feruloyl-CoA | cytosol | 6.2.1.12 | - | -
Sinapate:CoA ligase (AMP-forming) | ATP + CoA + Sinapate → PPi + H+ + AMP + Sinapoyl-CoA | cytosol | 6.2.1.12 | - | -
trans-Cinnamate:CoA ligase (AMP-forming) | ATP + CoA + (E)-Cinnamate → PPi + H+ + AMP + Cinnamoyl-CoA | cytosol | 6.2.1.12 | - | -
4-coumarate:CoA ligase (AMP-forming) | ATP + CoA + 5-Hydroxyferulate → PPi + AMP + 5-Hydroxyferuloyl-CoA | cytosol | 6.2.1.12 | - | -

Subsystem: flavonoid di-C-glucosylation